AGORA2 Salmonella enterica subsp enterica serovar Enteritidis str 08 0627: Fatty acid synthesis
Organism: Salmonella enterica subsp enterica serovar Enteritidis str 08 0627
127 reactions and 8 genes.

1. 10-methyl-trans-undec-2-enoyl-ACPNAD+ oxidoreductase (A-specific) (EAR10M11x), EC 1.3.1.9
   10-methyl-trans-undec-2-enoyl-ACP + H+ + NADH => 10-methyl-undecanoyl-ACP + NAD+  (cytosol)
   Genes: YS7_RS0118635

2. 10-methyl-undecanoyl-ACPmalonyl-[acyl-carrier-protein] C-acyltransferase (decarboxylating) (3OAS10M11), EC 2.3.1.41
   10-methyl-undecanoyl-ACP + H+ + Malonyl-[acyl-carrier protein] => 12-methyl-3-oxo-tridecanoyl-ACP + acyl carrier protein + CO2  (cytosol)
   Genes: YS7_RS0102540 and YS7_RS0102520

3. 12-methyl-3-oxo-tridecanoyl-ACPNADP+ oxidoreductase (3OAR12M13), EC 1.1.1.100
   12-methyl-3-oxo-tridecanoyl-ACP + H+ + NADPH <=> 12-methyl-3-hydroxy-tridecanoyl-ACP + NADP+  (cytosol)
   Genes: YS7_RS0102530

4. Fatty-acyl-ACP synthase (n-C14:0ACP), reversed (FAS140ACPrev)
   acyl carrier protein + CO2 + H2O + Myristoyl-ACP (n-C14:0ACP) + 2 NADP+ => Dodecanoyl-ACP (n-C12:0ACP) + 3 H+ + Malonyl-[acyl-carrier protein] + 2 NADPH  (cytosol)

5. 3-oxoacyl-[acyl-carrier-protein] synthase (n-C14:0) (3OAS140), EC 2.3.1.41
   Dodecanoyl-ACP (n-C12:0ACP) + H+ + Malonyl-[acyl-carrier protein] => 3-Oxotetradecanoyl-[acyl-carrier protein] + acyl carrier protein + CO2  (cytosol)
   Genes: (YS7_RS0102520 and YS7_RS0102540) or YS7_RS0110320

6. 3-oxoacyl-[acyl-carrier-protein] reductase (n-C14:0) (3OAR140), EC 1.1.1.100
   3-Oxotetradecanoyl-[acyl-carrier protein] + H+ + NADPH <=> (R)-3-Hydroxytetradecanoyl-[acyl-carrier protein] + NADP+  (cytosol)
   Genes: YS7_RS0102530

7. 3-hydroxyacyl-[acyl-carrier-protein] dehydratase (n-C14:0) (3HAD140), EC 4.2.1.59
   (R)-3-Hydroxytetradecanoyl-[acyl-carrier protein] => H2O + trans-Tetradec-2-enoyl-[acyl-carrier protein]  (cytosol)

8. enoyl-[acyl-carrier-protein] reductase (NADH) (n-C14:0) (EAR140x), EC 1.3.1.9
   H+ + NADH + trans-Tetradec-2-enoyl-[acyl-carrier protein] => Myristoyl-ACP (n-C14:0ACP) + NAD+  (cytosol)
   Genes: YS7_RS0118635

9. 3-oxoacyl-[acyl-carrier-protein] synthase (n-C16:0) (3OAS160), EC 2.3.1.41
   H+ + Malonyl-[acyl-carrier protein] + Myristoyl-ACP (n-C14:0ACP) => 3-Oxohexadecanoyl-[acyl-carrier protein] + acyl carrier protein + CO2  (cytosol)
   Genes: (YS7_RS0102520 and YS7_RS0102540) or YS7_RS0110320

10. 3-oxoacyl-[acyl-carrier-protein] reductase (n-C16:0) (3OAR160), EC 1.1.1.100
   3-Oxohexadecanoyl-[acyl-carrier protein] + H+ + NADPH <=> R-3-hydroxypalmitoyl-[acyl-carrier protein] + NADP+  (cytosol)
   Genes: YS7_RS0102530

11. 3-hydroxyacyl-[acyl-carrier-protein] dehydratase (n-C16:0) (3HAD160), EC 4.2.1.59
   R-3-hydroxypalmitoyl-[acyl-carrier protein] => H2O + trans-Hexadec-2-enoyl-[acyl-carrier protein]  (cytosol)

12. enoyl-[acyl-carrier-protein] reductase (NADH) (n-C16:0) (EAR160x), EC 1.3.1.9
   H+ + NADH + trans-Hexadec-2-enoyl-[acyl-carrier protein] => NAD+ + Palmitoyl-ACP (n-C16:0ACP)  (cytosol)
   Genes: YS7_RS0118635

13. 3-oxoacyl-[acyl-carrier-protein] synthase (n-C18:0) (3OAS180), EC 2.3.1.41
   H+ + Malonyl-[acyl-carrier protein] + Palmitoyl-ACP (n-C16:0ACP) => 3-Oxooctadecanoyl-[acyl-carrier protein] + acyl carrier protein + CO2  (cytosol)
   Genes: YS7_RS0102520 and YS7_RS0102540

14. 3-oxoacyl-[acyl-carrier-protein] reductase (n-C18:0) (3OAR180), EC 1.1.1.100
   3-Oxooctadecanoyl-[acyl-carrier protein] + H+ + NADPH <=> (R)-3-Hydroxyoctadecanoyl-[acyl-carrier protein] + NADP+  (cytosol)
   Genes: YS7_RS0102530

15. 3-hydroxyacyl-[acyl-carrier-protein] dehydratase (n-C18:0) (3HAD180), EC 4.2.1.59
   (R)-3-Hydroxyoctadecanoyl-[acyl-carrier protein] => H2O + trans-octadec-2-enoyl-[acyl-carrier protein]  (cytosol)

16. enoyl-[acyl-carrier-protein] reductase (NADH) (n-C18:0) (EAR180x), EC 1.3.1.9
   H+ + NADH + trans-octadec-2-enoyl-[acyl-carrier protein] => NAD+ + Octadecanoyl-ACP (n-C18:0ACP)  (cytosol)
   Genes: YS7_RS0118635

17. 3-oxoacyl-[acyl-carrier-protein] synthase (n-C10:0) (3OAS100), EC 2.3.1.41
   H+ + Malonyl-[acyl-carrier protein] + Octanoyl-ACP (n-C8:0ACP) => 3-Oxodecanoyl-[acyl-carrier protein] + acyl carrier protein + CO2  (cytosol)
   Genes: (YS7_RS0102540 and YS7_RS0102520) or YS7_RS0110320

18. 3-oxoacyl-[acyl-carrier-protein] reductase (n-C10:0) (3OAR100), EC 1.1.1.100
   3-Oxodecanoyl-[acyl-carrier protein] + H+ + NADPH <=> (R)-3-Hydroxydecanoyl-[acyl-carrier protein] + NADP+  (cytosol)
   Genes: YS7_RS0102530

19. 3-hydroxyacyl-[acyl-carrier-protein] dehydratase (n-C10:0) (3HAD100), EC 4.2.1.59
   (R)-3-Hydroxydecanoyl-[acyl-carrier protein] => H2O + trans-Dec-2-enoyl-[acyl-carrier protein]  (cytosol)

20. enoyl-[acyl-carrier-protein] reductase (NADH) (n-C10:0) (EAR100x), EC 1.3.1.9
   H+ + NADH + trans-Dec-2-enoyl-[acyl-carrier protein] => Decanoyl-ACP (n-C10:0ACP) + NAD+  (cytosol)
   Genes: YS7_RS0118635

21. 3-oxoacyl-[acyl-carrier-protein] synthase (n-C12:0) (3OAS120), EC 2.3.1.41
   Decanoyl-ACP (n-C10:0ACP) + H+ + Malonyl-[acyl-carrier protein] => 3-Oxododecanoyl-[acyl-carrier protein] + acyl carrier protein + CO2  (cytosol)
   Genes: (YS7_RS0102540 and YS7_RS0102520) or YS7_RS0110320

22. 3-oxoacyl-[acyl-carrier-protein] reductase (n-C12:0) (3OAR120), EC 1.1.1.100
   3-Oxododecanoyl-[acyl-carrier protein] + H+ + NADPH <=> (R)-3-Hydroxydodecanoyl-[acyl-carrier protein] + NADP+  (cytosol)
   Genes: YS7_RS0102530

23. 3-hydroxyacyl-[acyl-carrier-protein] dehydratase (n-C12:0) (3HAD120), EC 4.2.1.59
   (R)-3-Hydroxydodecanoyl-[acyl-carrier protein] => H2O + trans-Dodec-2-enoyl-[acyl-carrier protein]  (cytosol)

24. enoyl-[acyl-carrier-protein] reductase (NADH) (n-C12:0) (EAR120x), EC 1.3.1.9
   H+ + NADH + trans-Dodec-2-enoyl-[acyl-carrier protein] => Dodecanoyl-ACP (n-C12:0ACP) + NAD+  (cytosol)
   Genes: YS7_RS0118635

25. 10-methyl-dodecanoyl-ACPmalonyl-[acyl-carrier-protein] C-acyltransferase (decarboxylating) (3OAS10M12), EC 2.3.1.41
   10-methyl-dodecanoyl-ACP + H+ + Malonyl-[acyl-carrier protein] => 12-methyl-3-oxo-tetra-decanoyl-ACP + acyl carrier protein + CO2  (cytosol)
   Genes: YS7_RS0102540 and YS7_RS0102520

26. 12-methyl-3-oxo-tetra-decanoyl-ACPNADP+ oxidoreductase (3OAR12M14), EC 1.1.1.100
   12-methyl-3-oxo-tetra-decanoyl-ACP + H+ + NADPH <=> 12-methyl-3-hydroxy-tetra-decanoyl-ACP + NADP+  (cytosol)
   Genes: YS7_RS0102530

27. 12-methyl-3-hydroxy-tetra-decanoyl-ACP hydro-lyase (3HAD12M14), EC 4.2.1.59
   12-methyl-3-hydroxy-tetra-decanoyl-ACP => 12-methyl-trans-tetra-dec-2-enoyl-ACP + H2O  (cytosol)

28. 12-methyl-trans-tetra-dec-2-enoyl-ACPNAD+ oxidoreductase (A-specific) (EAR12M14x), EC 1.3.1.9
   12-methyl-trans-tetra-dec-2-enoyl-ACP + H+ + NADH => 12-methyl-tetra-decanoyl-ACP + NAD+  (cytosol)
   Genes: YS7_RS0118635

29. 12-methyl-tetra-decanoyl-ACPmalonyl-[acyl-carrier-protein] C-acyltransferase (decarboxylating) (3OAS12M14), EC 2.3.1.41
   12-methyl-tetra-decanoyl-ACP + H+ + Malonyl-[acyl-carrier protein] => 14-methyl-3-oxo-hexa-decanoyl-ACP + acyl carrier protein + CO2  (cytosol)
   Genes: YS7_RS0102540 and YS7_RS0102520

30. 14-methyl-3-oxo-hexa-decanoyl-ACPNADP+ oxidoreductase (3OAR14M16), EC 1.1.1.100
   14-methyl-3-oxo-hexa-decanoyl-ACP + H+ + NADPH <=> 14-methyl-3-hydroxy-hexa-decanoyl-ACP + NADP+  (cytosol)
   Genes: YS7_RS0102530

31. 14-methyl-3-hydroxy-hexa-decanoyl-ACP hydro-lyase (3HAD14M16), EC 4.2.1.59
   14-methyl-3-hydroxy-hexa-decanoyl-ACP => 14-methyl-trans-hexa-dec-2-enoyl-ACP + H2O  (cytosol)

32. 14-methyl-trans-hexa-dec-2-enoyl-ACPNAD+ oxidoreductase (A-specific) (EAR14M16x), EC 1.3.1.9
   14-methyl-trans-hexa-dec-2-enoyl-ACP + H+ + NADH => 14-methyl-hexa-decanoyl-ACP + NAD+  (cytosol)
   Genes: YS7_RS0118635

33. 11-methyl-dodecanoyl-ACPmalonyl-[acyl-carrier-protein] C-acyltransferase (decarboxylating) (3OAS11M12), EC 2.3.1.41
   11-methyl-dodecanoyl-ACP + H+ + Malonyl-[acyl-carrier protein] => 13-methyl-3-oxo-tetra-decanoyl-ACP + acyl carrier protein + CO2  (cytosol)
   Genes: YS7_RS0102540 and YS7_RS0102520

34. 13-methyl-3-oxo-tetra-decanoyl-ACPNADP+ oxidoreductase (3OAR13M14), EC 1.1.1.100
   13-methyl-3-oxo-tetra-decanoyl-ACP + H+ + NADPH <=> 13-methyl-3-hydroxy-tetra-decanoyl-ACP + NADP+  (cytosol)
   Genes: YS7_RS0102530

35. 13-methyl-3-hydroxy-tetra-decanoyl-ACP hydro-lyase (3HAD13M14), EC 4.2.1.59
   13-methyl-3-hydroxy-tetra-decanoyl-ACP => 13-methyl-trans-tetra-dec-2-enoyl-ACP + H2O  (cytosol)

36. 13-methyl-trans-tetra-dec-2-enoyl-ACPNAD+ oxidoreductase (A-specific) (EAR13M14x), EC 1.3.1.9
   13-methyl-trans-tetra-dec-2-enoyl-ACP + H+ + NADH => 13-methyl-tetra-decanoyl-ACP + NAD+  (cytosol)
   Genes: YS7_RS0118635

37. 13-methyl-tetra-decanoyl-ACPmalonyl-[acyl-carrier-protein] C-acyltransferase (decarboxylating) (3OAS13M14), EC 2.3.1.41
   13-methyl-tetra-decanoyl-ACP + H+ + Malonyl-[acyl-carrier protein] => 15-methyl-3-oxo-hexa-decanoyl-ACP + acyl carrier protein + CO2  (cytosol)
   Genes: YS7_RS0102520 and YS7_RS0102540

38. 15-methyl-3-oxo-hexa-decanoyl-ACPNADP+ oxidoreductase (3OAR15M16), EC 1.1.1.100
   15-methyl-3-oxo-hexa-decanoyl-ACP + H+ + NADPH <=> 15-methyl-3-hydroxy-hexa-decanoyl-ACP + NADP+  (cytosol)
   Genes: YS7_RS0102530

39. 15-methyl-3-hydroxy-hexa-decanoyl-ACP hydro-lyase (3HAD15M16), EC 4.2.1.59
   15-methyl-3-hydroxy-hexa-decanoyl-ACP => 15-methyl-trans-hexa-dec-2-enoyl-ACP + H2O  (cytosol)

40. 15-methyl-trans-hexa-dec-2-enoyl-ACPNAD+ oxidoreductase (A-specific) (EAR15M16x), EC 1.3.1.9
   15-methyl-trans-hexa-dec-2-enoyl-ACP + H+ + NADH => 15-methyl-hexa-decanoyl-ACP + NAD+  (cytosol)
   Genes: YS7_RS0118635

41. 12-methyl-tridecanoyl-ACPmalonyl-[acyl-carrier-protein] C-acyltransferase (decarboxylating) (3OAS12M13), EC 2.3.1.41
   12-methyl-tridecanoyl-ACP + H+ + Malonyl-[acyl-carrier protein] => 14-methyl-3-oxo-pentadecanoyl-ACP + acyl carrier protein + CO2  (cytosol)
   Genes: YS7_RS0102540 and YS7_RS0102520

42. 14-methyl-3-oxo-pentadecanoyl-ACPNADP+ oxidoreductase (3OAR14M15), EC 1.1.1.100
   14-methyl-3-oxo-pentadecanoyl-ACP + H+ + NADPH <=> 14-methyl-3-hydroxy-pentadecanoyl-ACP + NADP+  (cytosol)
   Genes: YS7_RS0102530

43. 2-methylpropionyl-ACPmalonyl-[acyl-carrier-protein] C-acyltransferase (decarboxylating) (3OAS2M3), EC 2.3.1.41
   2-methylpropionyl-ACP,isobutyryl-ACP + H+ + Malonyl-[acyl-carrier protein] => 4-methyl-3-oxo-pentanoyl-ACP + acyl carrier protein + CO2  (cytosol)
   Genes: YS7_RS0102540 and YS7_RS0102520

44. 4-methyl-3-oxo-pentanoyl-ACPNADP+ oxidoreductase (3OAR4M5), EC 1.1.1.100
   4-methyl-3-oxo-pentanoyl-ACP + H+ + NADPH <=> 4-methyl-3-hydroxy-pentanoyl-ACP + NADP+  (cytosol)
   Genes: YS7_RS0102530

45. 3-methylbutanoyl-ACPmalonyl-[acyl-carrier-protein] C-acyltransferase (decarboxylating) (3OAS3M4), EC 2.3.1.41
   3-methylbutanoyl-ACP,isovaleryl-ACP + H+ + Malonyl-[acyl-carrier protein] => 5-methyl-3-oxo-hexanoyl-ACP + acyl carrier protein + CO2  (cytosol)
   Genes: YS7_RS0102520 and YS7_RS0102540

46. 5-methyl-3-oxo-hexanoyl-ACPNADP+ oxidoreductase (3OAR5M6), EC 1.1.1.100
   5-methyl-3-oxo-hexanoyl-ACP + H+ + NADPH <=> 5-methyl-3-hydroxy-hexanoyl-ACP + NADP+  (cytosol)
   Genes: YS7_RS0102530

47. 5-methyl-3-hydroxy-hexanoyl-ACP hydro-lyase (3HAD5M6), EC 4.2.1.59
   5-methyl-3-hydroxy-hexanoyl-ACP => 5-methyl-trans-hex-2-enoyl-ACP + H2O  (cytosol)

48. 5-methyl-trans-hex-2-enoyl-ACPNAD+ oxidoreductase (A-specific) (EAR5M6x), EC 1.3.1.9
   5-methyl-trans-hex-2-enoyl-ACP + H+ + NADH => 5-methyl-hexanoyl-ACP + NAD+  (cytosol)
   Genes: YS7_RS0118635

49. 5-methyl-hexanoyl-ACPmalonyl-[acyl-carrier-protein] C-acyltransferase (decarboxylating) (3OAS5M6), EC 2.3.1.41
   5-methyl-hexanoyl-ACP + H+ + Malonyl-[acyl-carrier protein] => 7-methyl-3-oxo-octanoyl-ACP + acyl carrier protein + CO2  (cytosol)
   Genes: YS7_RS0102540 and YS7_RS0102520

50. 7-methyl-3-oxo-octanoyl-ACPNADP+ oxidoreductase (3OAR7M8), EC 1.1.1.100
   7-methyl-3-oxo-octanoyl-ACP + H+ + NADPH <=> 7-methyl-3-hydroxy-octanoyl-ACP + NADP+  (cytosol)
   Genes: YS7_RS0102530

51. 7-methyl-3-hydroxy-octanoyl-ACP hydro-lyase (3HAD7M8), EC 4.2.1.59
   7-methyl-3-hydroxy-octanoyl-ACP => 7-methyl-trans-oct-2-enoyl-ACP + H2O  (cytosol)

52. 7-methyl-trans-oct-2-enoyl-ACPNAD+ oxidoreductase (A-specific) (EAR7M8x), EC 1.3.1.9
   7-methyl-trans-oct-2-enoyl-ACP + H+ + NADH => 7-methyl-octanoyl-ACP + NAD+  (cytosol)
   Genes: YS7_RS0118635

53. 7-methyl-octanoyl-ACPmalonyl-[acyl-carrier-protein] C-acyltransferase (decarboxylating) (3OAS7M8), EC 2.3.1.41
   7-methyl-octanoyl-ACP + H+ + Malonyl-[acyl-carrier protein] => 9-methyl-3-oxo-decanoyl-ACP + acyl carrier protein + CO2  (cytosol)
   Genes: YS7_RS0102540 and YS7_RS0102520

54. 9-methyl-3-oxo-decanoyl-ACPNADP+ oxidoreductase (3OAR9M10), EC 1.1.1.100
   9-methyl-3-oxo-decanoyl-ACP + H+ + NADPH <=> 9-methyl-3-hydroxy-decanoyl-ACP + NADP+  (cytosol)
   Genes: YS7_RS0102530

55. 9-methyl-3-hydroxy-decanoyl-ACP hydro-lyase (3HAD9M10), EC 4.2.1.59
   9-methyl-3-hydroxy-decanoyl-ACP => 9-methyl-trans-dec-2-enoyl-ACP + H2O  (cytosol)

56. 9-methyl-trans-dec-2-enoyl-ACPNAD+ oxidoreductase (A-specific) (EAR9M10x), EC 1.3.1.9
   9-methyl-trans-dec-2-enoyl-ACP + H+ + NADH => 9-methyl-decanoyl-ACP + NAD+  (cytosol)
   Genes: YS7_RS0118635

57. 9-methyl-decanoyl-ACPmalonyl-[acyl-carrier-protein] C-acyltransferase (decarboxylating) (3OAS9M10), EC 2.3.1.41
   9-methyl-decanoyl-ACP + H+ + Malonyl-[acyl-carrier protein] => 11-methyl-3-oxo-dodecanoyl-ACP + acyl carrier protein + CO2  (cytosol)
   Genes: YS7_RS0102520 and YS7_RS0102540

58. 11-methyl-3-oxo-dodecanoyl-ACPNADP+ oxidoreductase (3OAR11M12), EC 1.1.1.100
   11-methyl-3-oxo-dodecanoyl-ACP + H+ + NADPH <=> 11-methyl-3-hydroxy-dodecanoyl-ACP + NADP+  (cytosol)
   Genes: YS7_RS0102530

59. 11-methyl-3-hydroxy-dodecanoyl-ACP hydro-lyase (3HAD11M12), EC 4.2.1.59
   11-methyl-3-hydroxy-dodecanoyl-ACP => 11-methyl-trans-dodec-2-enoyl-ACP + H2O  (cytosol)

60. 11-methyl-trans-dodec-2-enoyl-ACPNAD+ oxidoreductase (A-specific) (EAR11M12x), EC 1.3.1.9
   11-methyl-trans-dodec-2-enoyl-ACP + H+ + NADH => 11-methyl-dodecanoyl-ACP + NAD+  (cytosol)
   Genes: YS7_RS0118635

61. 4-methyl-3-oxo-hexanoyl-ACPmalonyl-[acyl-carrier-protein] C-acyltransferase (decarboxylating) (3OAS4M3O6), EC 2.3.1.41
   2-methylbutanoyl-ACP,2-methylbutyryl-ACP + H+ + Malonyl-[acyl-carrier protein] => 4-methyl-3-oxo-hexanoyl-ACP + acyl carrier protein + CO2  (cytosol)
   Genes: YS7_RS0102540 and YS7_RS0102520

62. 4-methyl-3-oxo-hexanoyl-ACPNADP+ oxidoreductase (3OAR4M6), EC 1.1.1.100
   4-methyl-3-oxo-hexanoyl-ACP + H+ + NADPH <=> 4-methyl-3-hydroxy-hexanoyl-ACP + NADP+  (cytosol)
   Genes: YS7_RS0102530

63. 4-methyl-3-hydroxy-hexanoyl-ACP hydro-lyase (3HAD4M6), EC 4.2.1.59
   4-methyl-3-hydroxy-hexanoyl-ACP => 4-methyl-trans-hex-2-enoyl-ACP + H2O  (cytosol)

64. 4-methyl-trans-hex-2-enoyl-ACPNAD+ oxidoreductase (A-specific) (EAR4M6x), EC 1.3.1.9
   4-methyl-trans-hex-2-enoyl-ACP + H+ + NADH => 4-methyl-hexanoyl-ACP + NAD+  (cytosol)
   Genes: YS7_RS0118635

65. 4-methyl-hexanoyl-ACPmalonyl-[acyl-carrier-protein] C-acyltransferase (decarboxylating) (3OAS4M6), EC 2.3.1.41
   4-methyl-hexanoyl-ACP + H+ + Malonyl-[acyl-carrier protein] => 6-methyl-3-oxo-octanoyl-ACP + acyl carrier protein + CO2  (cytosol)
   Genes: YS7_RS0102520 and YS7_RS0102540

66. 6-methyl-3-oxo-octanoyl-ACPNADP+ oxidoreductase (3OAR6M8), EC 1.1.1.100
   6-methyl-3-oxo-octanoyl-ACP + H+ + NADPH <=> 6-methyl-3-hydroxy-octanoyl-ACP + NADP+  (cytosol)
   Genes: YS7_RS0102530

67. 6-methyl-3-hydroxy-octanoyl-ACP hydro-lyase (3HAD6M8), EC 4.2.1.59
   6-methyl-3-hydroxy-octanoyl-ACP => 6-methyl-trans-oct-2-enoyl-ACP + H2O  (cytosol)

68. 6-methyl-trans-oct-2-enoyl-ACPNAD+ oxidoreductase (A-specific) (EAR6M8x), EC 1.3.1.9
   6-methyl-trans-oct-2-enoyl-ACP + H+ + NADH => 6-methyl-octanoyl-ACP + NAD+  (cytosol)
   Genes: YS7_RS0118635

69. 6-methyl-octanoyl-ACPmalonyl-[acyl-carrier-protein] C-acyltransferase (decarboxylating) (3OAS6M8), EC 2.3.1.41
   6-methyl-octanoyl-ACP + H+ + Malonyl-[acyl-carrier protein] => 8-methyl-3-oxo-decanoyl-ACP + acyl carrier protein + CO2  (cytosol)
   Genes: YS7_RS0102540 and YS7_RS0102520

70. 8-methyl-3-oxo-decanoyl-ACPNADP+ oxidoreductase (3OAR8M10), EC 1.1.1.100
   8-methyl-3-oxo-decanoyl-ACP + H+ + NADPH <=> 8-methyl-3-hydroxy-decanoyl-ACP + NADP+  (cytosol)
   Genes: YS7_RS0102530

71. 8-methyl-3-hydroxy-decanoyl-ACP hydro-lyase (3HAD8M10), EC 4.2.1.59
   8-methyl-3-hydroxy-decanoyl-ACP => 8-methyl-trans-dec-2-enoyl-ACP + H2O  (cytosol)

72. 8-methyl-trans-dec-2-enoyl-ACPNAD+ oxidoreductase (A-specific) (EAR8M10x), EC 1.3.1.9
   8-methyl-trans-dec-2-enoyl-ACP + H+ + NADH => 8-methyl-decanoyl-ACP + NAD+  (cytosol)
   Genes: YS7_RS0118635

73. 8-methyl-decanoyl-ACPmalonyl-[acyl-carrier-protein] C-acyltransferase (decarboxylating) (3OAS8M10), EC 2.3.1.41
   8-methyl-decanoyl-ACP + H+ + Malonyl-[acyl-carrier protein] => 10-methyl-3-oxo-dodecanoyl-ACP + acyl carrier protein + CO2  (cytosol)
   Genes: YS7_RS0102540 and YS7_RS0102520

74. 10-methyl-3-oxo-dodecanoyl-ACPNADP+ oxidoreductase (3OAR10M12), EC 1.1.1.100
   10-methyl-3-oxo-dodecanoyl-ACP + H+ + NADPH <=> 10-methyl-3-hydroxy-dodecanoyl-ACP + NADP+  (cytosol)
   Genes: YS7_RS0102530

75. 10-methyl-3-hydroxy-dodecanoyl-ACP hydro-lyase (3HAD10M12), EC 4.2.1.59
   10-methyl-3-hydroxy-dodecanoyl-ACP => 10-methyl-trans-dodec-2-enoyl-ACP + H2O  (cytosol)

76. 10-methyl-trans-dodec-2-enoyl-ACPNAD+ oxidoreductase (A-specific) (EAR10M12x), EC 1.3.1.9
   10-methyl-trans-dodec-2-enoyl-ACP + H+ + NADH => 10-methyl-dodecanoyl-ACP + NAD+  (cytosol)
   Genes: YS7_RS0118635

77. 4-methyl-pentanoyl-ACPmalonyl-[acyl-carrier-protein] C-acyltransferase (decarboxylating) (3OAS4M5), EC 2.3.1.41
   4-methyl-pentanoyl-ACP + H+ + Malonyl-[acyl-carrier protein] => 6-methyl-3-oxo-heptanoyl-ACP + acyl carrier protein + CO2  (cytosol)
   Genes: YS7_RS0102520 and YS7_RS0102540

78. 6-methyl-3-oxo-heptanoyl-ACPNADP+ oxidoreductase (3OAR6M7), EC 1.1.1.100
   6-methyl-3-oxo-heptanoyl-ACP + H+ + NADPH <=> 6-methyl-3-hydroxy-heptanoyl-ACP + NADP+  (cytosol)
   Genes: YS7_RS0102530

79. 3-oxoacyl-[acyl-carrier-protein] synthase (n-C6:0) (3OAS60), EC 2.3.1.41
   Butyryl-ACP (n-C4:0ACP) + H+ + Malonyl-[acyl-carrier protein] => 3-Oxohexanoyl-[acyl-carrier protein] + acyl carrier protein + CO2  (cytosol)
   Genes: (YS7_RS0102540 and YS7_RS0102520) or YS7_RS0110320

80. 3-oxoacyl-[acyl-carrier-protein] reductase (n-C6:0) (3OAR60), EC 1.1.1.100
   3-Oxohexanoyl-[acyl-carrier protein] + H+ + NADPH <=> (R)-3-Hydroxyhexanoyl-[acyl-carrier protein] + NADP+  (cytosol)
   Genes: YS7_RS0102530

81. 3-hydroxyacyl-[acyl-carrier-protein] dehydratase (n-C6:0) (3HAD60), EC 4.2.1.59
   (R)-3-Hydroxyhexanoyl-[acyl-carrier protein] => H2O + trans-Hex-2-enoyl-[acyl-carrier protein]  (cytosol)

82. enoyl-[acyl-carrier-protein] reductase (NADH) (n-C6:0) (EAR60x), EC 1.3.1.9
   H+ + NADH + trans-Hex-2-enoyl-[acyl-carrier protein] => Hexanoyl-ACP (n-C6:0ACP) + NAD+  (cytosol)
   Genes: YS7_RS0118635

83. 3-oxoacyl-[acyl-carrier-protein] synthase (n-C8:0) (3OAS80), EC 2.3.1.41
   H+ + Hexanoyl-ACP (n-C6:0ACP) + Malonyl-[acyl-carrier protein] => 3-Oxooctanoyl-[acyl-carrier protein] + acyl carrier protein + CO2  (cytosol)
   Genes: (YS7_RS0102540 and YS7_RS0102520) or YS7_RS0110320

84. 3-oxoacyl-[acyl-carrier-protein] reductase (n-C8:0) (3OAR80), EC 1.1.1.100
   3-Oxooctanoyl-[acyl-carrier protein] + H+ + NADPH <=> (R)-3-Hydroxyoctanoyl-[acyl-carrier protein] + NADP+  (cytosol)
   Genes: YS7_RS0102530

85. 3-hydroxyacyl-[acyl-carrier-protein] dehydratase (n-C8:0) (3HAD80), EC 4.2.1.59
   (R)-3-Hydroxyoctanoyl-[acyl-carrier protein] => H2O + trans-Oct-2-enoyl-[acyl-carrier protein]  (cytosol)

86. enoyl-[acyl-carrier-protein] reductase (NADH) (n-C8:0) (EAR80x), EC 1.3.1.9
   H+ + NADH + trans-Oct-2-enoyl-[acyl-carrier protein] => NAD+ + Octanoyl-ACP (n-C8:0ACP)  (cytosol)
   Genes: YS7_RS0118635

87. 6-methyl-heptanoyl-ACPmalonyl-[acyl-carrier-protein] C-acyltransferase (decarboxylating) (3OAS6M7), EC 2.3.1.41
   6-methyl-heptanoyl-ACP + H+ + Malonyl-[acyl-carrier protein] => 8-methyl-3-oxo-nonanoyl-ACP + acyl carrier protein + CO2  (cytosol)
   Genes: YS7_RS0102540 and YS7_RS0102520

88. 8-methyl-3-oxo-nonanoyl-ACPNADP+ oxidoreductase (3OAR8M9), EC 1.1.1.100
   8-methyl-3-oxo-nonanoyl-ACP + H+ + NADPH <=> 8-methyl-3-hydroxy-nonanoyl-ACP + NADP+  (cytosol)
   Genes: YS7_RS0102530

89. 8-methyl-nonanoyl-ACPmalonyl-[acyl-carrier-protein] C-acyltransferase (decarboxylating) (3OAS8M9), EC 2.3.1.41
   8-methyl-nonanoyl-ACP + H+ + Malonyl-[acyl-carrier protein] => 10-methyl-3-oxo-undecanoyl-ACP + acyl carrier protein + CO2  (cytosol)
   Genes: YS7_RS0102540 and YS7_RS0102520

90. 10-methyl-3-oxo-undecanoyl-ACPNADP+ oxidoreductase (3OAR10M11), EC 1.1.1.100
   10-methyl-3-oxo-undecanoyl-ACP + H+ + NADPH <=> 10-methyl-3-hydroxy-undecanoyl-ACP + NADP+  (cytosol)
   Genes: YS7_RS0102530

91. beta-ketoacyl-ACP synthase (KAS14), EC 2.3.1.41
   Acetyl-ACP + H+ + Malonyl-[acyl-carrier protein] => acyl carrier protein + Acetoacetyl-ACP + CO2  (cytosol)
   Genes: (YS7_RS0102540 and YS7_RS0102520) or YS7_RS0110320

92. 3-oxoacyl-[acyl-carrier-protein] reductase (n-C4:0) (3OAR40), EC 1.1.1.100
   Acetoacetyl-ACP + H+ + NADPH <=> (3R)-3-Hydroxyacyl-[acyl-carrier protein] + NADP+  (cytosol)
   Genes: YS7_RS0102530

93. 3-hydroxyacyl-[acyl-carrier-protein] dehydratase (n-C4:0) (3HAD40), EC 4.2.1.59
   (3R)-3-Hydroxyacyl-[acyl-carrier protein] => But-2-enoyl-[acyl-carrier protein] + H2O  (cytosol)

94. enoyl-[acyl-carrier-protein] reductase (NADH) (n-C4:0) (EAR40x), EC 1.3.1.9
   But-2-enoyl-[acyl-carrier protein] + H+ + NADH => Butyryl-ACP (n-C4:0ACP) + NAD+  (cytosol)
   Genes: YS7_RS0118635

95. 12-methyl-trans-tridec-2-enoyl-ACPNAD+ oxidoreductase (A-specific) (EAR12M13x), EC 1.3.1.9
   12-methyl-trans-tridec-2-enoyl-ACP + H+ + NADH => 12-methyl-tridecanoyl-ACP + NAD+  (cytosol)
   Genes: YS7_RS0118635

96. 14-methyl-trans-pentadec-2-enoyl-ACPNAD+ oxidoreductase (A-specific) (EAR14M15x), EC 1.3.1.9
   14-methyl-trans-pentadec-2-enoyl-ACP + H+ + NADH => 14-methyl-pentadecanoyl-ACP + NAD+  (cytosol)
   Genes: YS7_RS0118635

97. 4-methyl-trans-pent-2-enoyl-ACPNAD+ oxidoreductase (A-specific) (EAR4M5x), EC 1.3.1.9
   4-methyl-trans-pent-2-enoyl-ACP + H+ + NADH => 4-methyl-pentanoyl-ACP + NAD+  (cytosol)
   Genes: YS7_RS0118635

98. 6-methyl-trans-hept-2-enoyl-ACPNAD+ oxidoreductase (A-specific) (EAR6M7x), EC 1.3.1.9
   6-methyl-trans-hept-2-enoyl-ACP + H+ + NADH => 6-methyl-heptanoyl-ACP + NAD+  (cytosol)
   Genes: YS7_RS0118635

99. 8-methyl-trans-non-2-enoyl-ACPNAD+ oxidoreductase (A-specific) (EAR8M9x), EC 1.3.1.9
   8-methyl-trans-non-2-enoyl-ACP + H+ + NADH => 8-methyl-nonanoyl-ACP + NAD+  (cytosol)
   Genes: YS7_RS0118635

100. 3-hydroxyacyl-CoA dehydratase (3-hydroxyisobutyryl-CoA) (ECOAH12), EC 4.2.1.17
   2-Methylprop-2-enoyl-CoA + H2O => (S)-3-Hydroxyisobutyryl-CoA  (cytosol)
   Genes: YS7_RS0121315 or YS7_RS0110270

101. 2-Methylprop-2-enoyl-CoA (2-Methylbut-2-enoyl-CoA) (ECOAH9), EC 4.2.1.17
   2-methylcrotonoyl-CoA(4-) + H2O <=> (2S,3S)-3-hydroxy-2-methylbutanoyl-CoA(4-)  (cytosol)
   Genes: YS7_RS0110270 or YS7_RS0121315

102. 3-hydroxyacyl-CoA dehydrogenase (2-Methylacetoacetyl-CoA) (HACD9), EC 1.1.1.35
   (2S,3S)-3-hydroxy-2-methylbutanoyl-CoA(4-) + NAD+ <=> 2-methylacetoacetyl-CoA(4-) + H+ + NADH  (cytosol)
   Genes: unknown gene and (YS7_RS0110270 or YS7_RS0121315)

103. Fatty-Acid- Coenzyme A Ligase (Tetradecanoate) (FACOAL140i), EC 6.2.1.3
   ATP + CoA + tetradecanoate (n-C14:0) => AMP + Diphosphate + Tetradecanoyl-CoA (n-C14:0CoA)  (cytosol)
   Genes: YS7_RS0112615

104. C160 Fatty Acid Activation (FACOAL160i), EC 6.2.1.3
   ATP + CoA + Hexadecanoate (n-C16:0) => AMP + Palmitoyl-CoA (n-C16:0CoA) + Diphosphate  (cytosol)
   Genes: YS7_RS0112615

105. Fatty-Acid- Coenzyme A Ligase (Hexadecenoate) (FACOAL161)
   ATP + CoA + Hexadecenoate (n-C16:1) <=> AMP + Hexadecenoyl-CoA (n-C16:1CoA) + Diphosphate  (cytosol)
   Genes: YS7_RS0112615

106. C180 Fatty Acid Activation (FACOAL180i), EC 6.2.1.3
   ATP + CoA + octadecanoate (n-C18:0) => AMP + Diphosphate + Stearoyl-CoA (n-C18:0CoA)  (cytosol)
   Genes: YS7_RS0112615

107. C181 Fatty Acid Activation (FACOAL181i), EC 6.2.1.3
   ATP + CoA + octadecenoate (n-C18:1) => AMP + Octadecenoyl-CoA (n-C18:1CoA) + Diphosphate  (cytosol)
   Genes: YS7_RS0112615

108. fatty-acid--CoA ligase (ANTEISO15) (FACOALAI15), EC 6.2.1.3
   ATP + CoA + Fatty acid (Anteiso-C15:0) <=> fa4coa,Anteiso-C15:0 CoA Anteisopentadecanoyl-CoA + AMP + Diphosphate  (cytosol)
   Genes: YS7_RS0112615

109. fatty-acid--CoA ligase (ANTEISO17) (FACOALAI17), EC 6.2.1.3
   ATP + CoA + Fatty acid (Anteiso-C17:0) <=> fa12coa,Anteiso-C17:0 CoA Anteisoheptadecanoyl-CoA + AMP + Diphosphate  (cytosol)
   Genes: YS7_RS0112615

110. fatty-acid--CoA ligase (ISO14) (FACOALI14), EC 6.2.1.3
   ATP + CoA + Fatty acid (Iso-C14:0) <=> AMP + fa1coa,Iso-C14:0 CoA Isotetradecanoyl-CoA + Diphosphate  (cytosol)
   Genes: YS7_RS0112615

111. fatty-acid--CoA ligase (ISO15) (FACOALI15), EC 6.2.1.3
   ATP + CoA + Fatty acid (Iso-C15:0) <=> AMP + fa3coa,Iso-C15:0 CoA Isopentadecanoyl-CoA + Diphosphate  (cytosol)
   Genes: YS7_RS0112615

112. fatty-acid--CoA ligase (ISO16) (FACOALI16), EC 6.2.1.3
   ATP + CoA + Fatty acid (iso-C16:0) <=> AMP + fa6coa,Iso-C16:0 CoA Isohexadecanoyl-CoA + Diphosphate  (cytosol)
   Genes: YS7_RS0112615

113. fatty-acid--CoA ligase (ISO17) (FACOALI17), EC 6.2.1.3
   ATP + CoA + Fatty acid (Iso-C17:0) <=> AMP + fa11coa, Iso-C17:0 CoA Isoheptadecanoyl-CoA + Diphosphate  (cytosol)
   Genes: YS7_RS0112615

114. 3-hydroxyacyl-CoA dehydrogenase (acetoacetyl-CoA) (HACD1), EC 1.1.1.35
   Acetoacetyl-CoA + H+ + NADH <=> (S)-3-hydroxybutanoyl-CoA(4-) + NAD+  (cytosol)
   Genes: unknown gene and (YS7_RS0110270 or YS7_RS0121315)

115. 3-hydroxyacyl-CoA dehydratase (3-hydroxybutanoyl-CoA) (ECOAH1), EC 4.2.1.17
   (S)-3-hydroxybutanoyl-CoA(4-) <=> crotonoyl-CoA(4-) + H2O  (cytosol)
   Genes: YS7_RS0121315 or YS7_RS0110270

116. 3-hydroxyacyl-CoA dehydrogenase (3-oxohexanoyl-CoA) (HACD2), EC 1.1.1.35
   3-Oxohexanoyl-CoA + H+ + NADH <=> (S)-3-Hydroxyhexanoyl-CoA + NAD+  (cytosol)
   Genes: (YS7_RS0110270 or YS7_RS0121315) and unknown gene

117. 3-hydroxyacyl-CoA dehydrogenase (3-oxooctanoyl-CoA) (HACD3), EC 1.1.1.35
   3-Oxooctanoyl-CoA + H+ + NADH <=> (S)-3-Hydroxyoctanoyl-CoA + NAD+  (cytosol)
   Genes: unknown gene and (YS7_RS0121315 or YS7_RS0110270)

118. 3-hydroxyacyl-CoA dehydratase (3-hydroxyoctanoyl-CoA) (ECOAH3), EC 4.2.1.17
   (S)-3-Hydroxyoctanoyl-CoA <=> H2O + trans-Oct-2-enoyl-CoA  (cytosol)
   Genes: YS7_RS0121315 or YS7_RS0110270

119. 3-hydroxyacyl-CoA dehydrogenase (3-oxodecanoyl-CoA) (HACD4), EC 1.1.1.35
   3-Oxodecanoyl-CoA + H+ + NADH <=> (S)-3-Hydroxydecanoyl-CoA + NAD+  (cytosol)
   Genes: (YS7_RS0110270 or YS7_RS0121315) and unknown gene

120. 3-hydroxyacyl-CoA dehydratase (3-hydroxydecanoyl-CoA) (ECOAH4), EC 4.2.1.17
   (S)-3-Hydroxydecanoyl-CoA <=> trans-Dec-2-enoyl-CoA + H2O  (cytosol)
   Genes: YS7_RS0110270 or YS7_RS0121315

121. 3-hydroxyacyl-CoA dehydrogenase (3-oxododecanoyl-CoA) (HACD5), EC 1.1.1.35
   3-Oxododecanoyl-CoA + H+ + NADH <=> (S)-3-Hydroxydodecanoyl-CoA + NAD+  (cytosol)
   Genes: unknown gene and (YS7_RS0110270 or YS7_RS0121315)

122. 3-hydroxyacyl-CoA dehydratase (3-hydroxydodecanoyl-CoA) (ECOAH5), EC 4.2.1.17
   (S)-3-Hydroxydodecanoyl-CoA <=> trans-Dodec-2-enoyl-CoA + H2O  (cytosol)
   Genes: YS7_RS0110270 or YS7_RS0121315

123. 3-hydroxyacyl-CoA dehydrogenase (3-oxotetradecanoyl-CoA) (HACD6), EC 1.1.1.35
   3-Oxotetradecanoyl-CoA + H+ + NADH <=> (S)-3-Hydroxytetradecanoyl-CoA + NAD+  (cytosol)
   Genes: (YS7_RS0110270 or YS7_RS0121315) and unknown gene

124. 3-hydroxyacyl-CoA dehydratase (3-hydroxytetradecanoyl-CoA) (ECOAH6), EC 4.2.1.17
   (S)-3-Hydroxytetradecanoyl-CoA <=> H2O + trans-Tetradec-2-enoyl-CoA  (cytosol)
   Genes: YS7_RS0110270 or YS7_RS0121315

125. 3-hydroxyacyl-CoA dehydrogenase (3-oxohexadecanoyl-CoA) (HACD7), EC 1.1.1.35
   3-oxopalmitoyl-CoA(4-) + H+ + NADH <=> (S)-3-Hydroxyhexadecanoyl-CoA + NAD+  (cytosol)
   Genes: unknown gene and (YS7_RS0121315 or YS7_RS0110270)

126. 3-hydroxyacyl-CoA dehydratase (3-hydroxyhexadecanoyl-CoA) (ECOAH7), EC 4.2.1.17
   (S)-3-Hydroxyhexadecanoyl-CoA <=> H2O + trans-Hexadec-2-enoyl-CoA  (cytosol)
   Genes: YS7_RS0121315 or YS7_RS0110270

127. 3-hydroxyadipyl-CoA dehydrogenase (NADH) (HADPCOADH3), EC 1.1.1.35
   (3S)-3-Hydroxyadipyl-CoA + NAD+ => H+ + NADH + 3-Oxoadipyl-CoA  (cytosol)
   Genes: unknown gene and (YS7_RS0121315 or YS7_RS0110270)